One subsystem of tarmodelcandida_based on seq (hongzhonglu/AlphaGEM), a genome-scale metabolic model of an organism or community that the file does not name: 15 reactions and 10 genes.

1. 4-amino-4-deoxychorismate synthase, EC 2.6.1.85
   chorismate + L-glutamine -> 4-amino-4-deoxychorismate + L-glutamate  (cytosol)
   Genes: A0A1D8PMB0

2. 4-aminobenzoate synthase, EC 4.1.3.38
   4-amino-4-deoxychorismate -> 4-aminobenzoate + H+ + pyruvate  (cytosol)
   Genes: Q5A0H4

3. dihydrofolate synthase, EC 6.3.2.12
   7,8-dihydropteroate + ATP + L-glutamate -> ADP + dihydrofolic acid + H+ + phosphate  (cytosol)
   Genes: A0A1D8PQV5
   Evidence: PMID 11731153
   Note: MetaNetX ID curated (PR #220)

4. dihydrofolate reductase, EC 1.5.1.3
   dihydrofolic acid + H+ + NADPH -> NADP(+) + THF  (cytosol)
   Genes: Q5A5E0

5. tetrahydrofolate:L-glutamate gamma-ligase (ADP-forming), EC 6.3.2.17
   ATP + L-glutamate + THF <-> 5,6,7,8-tetrahydrofolyl-L-glutamic acid + ADP + H+ + phosphate  (cytosol)
   Genes: A0A1D8PQV5 or A0A1D8PH56
   Evidence: PMID 10799479, 21190580
   Note: MetaNetX ID curated (PR #220)

6. dihydrofolate reductase, EC 1.5.1.3
   dihydrofolic acid + H+ + NADPH -> NADP(+) + THF  (mitochondrion)
   Genes: Q5A5E0

7. dihydroneopterin aldolase, EC 2.5.1.15, 2.7.6.3, 4.1.2.25
   7,8-dihydroneopterin -> 2-amino-6-(hydroxymethyl)-7,8-dihydropteridin-4-ol + glycolaldehyde  (mitochondrion)
   Genes: A0A1D8PN03

8. 2-amino-4-hydroxy-6-hydroxymethyldihydropteridine diphosphokinase, EC 2.5.1.15, 2.7.6.3, 4.1.2.25
   2-amino-6-(hydroxymethyl)-7,8-dihydropteridin-4-ol + ATP -> (2-amino-4-hydroxy-7,8-dihydropteridin-6-yl)methyl trihydrogen diphosphate + AMP + H+  (mitochondrion)
   Genes: A0A1D8PN03

9. dihydropteroate synthase, EC 2.5.1.15, 2.7.6.3, 4.1.2.25
   (2-amino-4-hydroxy-7,8-dihydropteridin-6-yl)methyl trihydrogen diphosphate + 4-aminobenzoate -> 7,8-dihydropteroate + diphosphate  (mitochondrion)
   Genes: A0A1D8PN03
   Note: MetaNetX ID curated (PR #220)

10. dihydropteroate synthase, EC 2.5.1.15, 2.7.6.3, 4.1.2.25
   2-amino-6-(hydroxymethyl)-7,8-dihydropteridin-4-ol + 4-aminobenzoate -> 7,8-dihydropteroate + H2O  (mitochondrion)
   Genes: A0A1D8PN03
   Note: MetaNetX ID curated (PR #220)

11. GTP cyclohydrolase I, EC 3.5.4.16
   GTP + H2O -> 7,8-dihydroneopterin 3'-triphosphate + formate + H+  (cytosol)
   Genes: A0A1D8PP19

12. alkaline phosphatase (dihydroneopterin), EC 3.1.3.1, 3.1.3.54, 3.1.7.6
   7,8-dihydroneopterin 3'-triphosphate + 3 H2O -> 7,8-dihydroneopterin + 2 H+ + 3 phosphate  (cytosol)
   Genes: A0A1D8PEV2
   Note: MetaNetX ID curated (PR #220)

13. dihydroneopterin triphosphate pyrophosphatase
   7,8-dihydroneopterin 3'-triphosphate + H2O -> 7,8-dihydroneopterin 3'-phosphate + diphosphate + H+  (cytosol)

14. dihydroneopterin monophosphate dephosphorylase, EC 3.6.-.-
   7,8-dihydroneopterin 3'-phosphate + H2O -> 7,8-dihydroneopterin + phosphate  (cytosol)
   Genes: P0CB54
   Note: MetaNetX ID curated (PR #220)

15. 4a-hydroxytetrahydrobiopterin hydro-lyase, EC 4.2.1.96
   4a-Hydroxytetrahydrobiopterin <-> H2O + Dihydrobiopterin  (mitochondrion)
   Genes: Q5ACY8
   Note: added after new annotation (PR #142) | MetaNetX ID curated (PR #220)

Subsystem: Folate biosynthesis